Pathway: Butanoate metabolism - Staphylococcus aureus subsp. aureus N315 (MRSA/VSSA)
KEGG pathway sau00650
Organism: Staphylococcus aureus subsp. aureus N315 (MRSA/VSSA) (Prokaryotes > Bacteria > Bacilli > Staphylococcus)
Genes are placed on KEGG's reference pathway by orthology. The organism may not use every step.
Class: Metabolism > Carbohydrate metabolism

[Reactions]
  Acetyl-CoA <=> Acetoacetyl-CoA. 2 Acetyl-CoA <=> CoA + Acetoacetyl-CoA (R00238, EC 2.3.1.9). Catalysed by acetyl-CoA C-acetyltransferase: ORFID:SA0342 (SA0342), vraB (SA0534).
  Acetoacetyl-CoA + Acetyl-CoA => (S)-3-Hydroxy-3-methylglutaryl-CoA. (S)-3-Hydroxy-3-methylglutaryl-CoA + CoA <=> Acetyl-CoA + H2O + Acetoacetyl-CoA (R01978, EC 2.3.3.10). Catalysed by hydroxymethylglutaryl-CoA synthase: mvaS (SA2334).
  4-Aminobutanoate <=> Succinate semialdehyde. 4-Aminobutanoate + 2-Oxoglutarate <=> Succinate semialdehyde + L-Glutamate (R01648, EC 2.6.1.19). Catalysed by 4-aminobutyrate aminotransferase: ORFID:SA2397 (SA2397).
  Succinate <=> Fumarate. Quinone + Succinate <=> Hydroquinone + Fumarate (R02164, EC 1.3.5.1). Catalysed by succinate dehydrogenase flavoprotein subunit: sdhA (SA0995); succinate dehydrogenase iron-sulfur subunit: sdhB (SA0996); succinate dehydrogenase cytochrome b subunit: sdhC (SA0994).
  Pyruvate => Acetyl-CoA. Acetyl-CoA + Formate <=> CoA + Pyruvate (R00212, EC 2.3.1.54). Catalysed by formate C-acetyltransferase: pflB (SA0218).
  Pyruvate => (S)-2-Acetolactate. (S)-2-Acetolactate + CO2 <=> 2 Pyruvate (R00226, EC 2.2.1.6). Catalysed by acetolactate synthase I/II/III large subunit: ilvB (SA1859), alsS (SA2008); acetolactate synthase I/III small subunit: ORFID:SA1860 (SA1860).
  (S)-2-Acetolactate => (R)-Acetoin. (S)-2-Acetolactate <=> (R)-Acetoin + CO2 (R02948, EC 4.1.1.5). Catalysed by acetolactate decarboxylase: ORFID:SA2007 (SA2007), ORFID:SA2394 (SA2394).
  (R)-Acetoin <=> (R,R)-Butane-2,3-diol. (R,R)-Butane-2,3-diol + NAD+ <=> (R)-Acetoin + NADH + H+ (R02946, EC 1.1.1.4). Catalysed by meso-butanediol dehydrogenase / (S,S)-butanediol dehydrogenase / diacetyl reductase: butA (SA0122).
  Diacetyl => (R)-Acetoin. (R)-Acetoin + NAD+ <=> Diacetyl + NADH + H+ (R02855, EC 1.1.1.303). Catalysed by meso-butanediol dehydrogenase / (S,S)-butanediol dehydrogenase / diacetyl reductase: butA.
  Diacetyl => (S)-Acetoin. Diacetyl + NADH + H+ <=> (S)-Acetoin + NAD+ (R09078, EC 1.1.1.304). Catalysed by meso-butanediol dehydrogenase / (S,S)-butanediol dehydrogenase / diacetyl reductase: butA.
  (S)-Acetoin <=> (S,S)-Butane-2,3-diol. (S,S)-Butane-2,3-diol + NAD+ <=> (S)-Acetoin + NADH + H+ (R03707, EC 1.1.1.76). Catalysed by meso-butanediol dehydrogenase / (S,S)-butanediol dehydrogenase / diacetyl reductase: butA.
  Pyruvate => Acetyl-CoA. 2 Reduced ferredoxin + Acetyl-CoA + CO2 + 2 H+ <=> 2 Oxidized ferredoxin + Pyruvate + CoA (R01196, EC 1.2.7.11). Catalysed by 2-oxoglutarate/2-oxoacid ferredoxin oxidoreductase subunit alpha: ORFID:SA1131 (SA1131); 2-oxoglutarate/2-oxoacid ferredoxin oxidoreductase subunit beta: ORFID:SA1132 (SA1132).
  Butanal => Butanoyl-CoA. Butanal + CoA + NAD+ <=> Butanoyl-CoA + NADH + H+ (R01172, EC 1.2.1.10). Catalysed by acetaldehyde dehydrogenase / alcohol dehydrogenase: adhE (SA0143).
  (S)-3-Hydroxybutanoyl-CoA <=> Acetoacetyl-CoA. (S)-3-Hydroxybutanoyl-CoA + NAD+ <=> Acetoacetyl-CoA + NADH + H+ (R01975, EC 1.1.1.35). Catalysed by 3-hydroxyacyl-CoA dehydrogenase: ORFID:SA0224 (SA0224).
  meso-2,3-Butanediol <=> (R)-Acetoin. meso-2,3-Butanediol + NAD+ <=> (R)-Acetoin + NADH + H+ (R10505, EC 1.1.1.-). Catalysed by meso-butanediol dehydrogenase / (S,S)-butanediol dehydrogenase / diacetyl reductase: butA.

[Compounds on the reference map, across all species]
Pyruvate; Acetyl-CoA; L-Glutamate; 2-Oxoglutarate; Succinate; Succinyl-CoA; Fumarate; Methanol; Butanoyl-CoA; Acetoacetate; Acetone; Succinate semialdehyde; Butanoic acid; Acetoacetyl-CoA; 4-Aminobutanoate; (S)-3-Hydroxy-3-methylglutaryl-CoA; (R)-Malate; Diacetyl; (R)-Acetoin; Crotonoyl-CoA; 4-Hydroxybutanoic acid; (R)-3-Hydroxybutanoate; (S)-3-Hydroxybutanoyl-CoA; Maleic acid; Butanal; (S)-Acetoin; Propan-2-ol; Vinylacetyl-CoA; Glutaconyl-1-CoA; Butanoylphosphate; 2-Hydroxyglutarate; (R,R)-Butane-2,3-diol; (S,S)-Butane-2,3-diol; 2-Hydroxyglutaryl-CoA; (R)-3-Hydroxybutanoyl-CoA; (R)-3-((R)-3-Hydroxybutanoyloxy)butanoate; (S)-2-Acetolactate; 1-Butanol; Poly-beta-hydroxybutyrate; 3-Butynoate; 3-Butyn-1-al; 3-Butyn-1-ol; 4-Hydroxybutyryl-CoA; Methyl acetate; meso-2,3-Butanediol; Propane; Butane

[Related pathways]
  Glycolysis / Gluconeogenesis; Citrate cycle (TCA cycle); Alanine, aspartate and glutamate metabolism; Arginine and proline metabolism; Pyruvate metabolism; Vitamin B6 metabolism
